One subsystem of Path2Models BMID000000141124, a genome-scale metabolic model of Geobacter sp. (strain FRC-32): 35 reactions and 49 genes.
The model assigns no subsystems; reactions are grouped by the KEGG pathway of their KEGG reaction, so a group may be only a fragment of its pathway. Arrows are two-way because the pipeline did not curate directions.

reaction | equation | compartment | EC | gene rule | PMID
ethanol:NAD+ oxidoreductase | H(+) + NADH(2-) + acetaldehyde <=> ethanol + NAD(+) | intracellular | 1.1.1.1, 1.1.1.6, 1.1.1.71, 1.1.1.78 | Geob_0268 or Geob_2516 | -
Ethanol:NADP+ oxidoreductase | H(+) + NADPH + acetaldehyde <=> ethanol + NADP(+) | intracellular | 1.1.1.1, 1.1.1.184, 1.1.1.191, 1.1.1.2, 1.1.1.21, 1.1.1.215, 1.1.1.263, 1.1.1.265, 1.1.1.283, 1.1.1.71, 1.1.1.72, 1.1.1.79, 1.1.1.91 | Geob_0268 or Geob_2516 | -
ethanol:cytochrome c oxidoreductase | 2 H(+) + 2 ferrocytochrome c + acetaldehyde <=> 2 ferricytochrome c + ethanol | intracellular | 1.1.2.8 | Geob_0268 or Geob_2516 | -
ethanol:cytochrome c oxidoreductase | 2 H(+) + 2 a reduced cytochrome cL + acetaldehyde <=> ethanol + 2 Cytochrome cL | intracellular | 1.1.2.7 | Geob_0268 or Geob_2516 | -
D-glyceraldehyde 3-phosphate:NADP+ oxidoreductase | H2O + NADP(+) + D-glyceraldehyde 3-phosphate <=> 2 H(+) + 3-phospho-D-glycerate + NADPH | intracellular | 1.2.1.9 | Geob_3657 or Geob_0085 or Geob_0212 or Geob_0228 or Geob_0260 or Geob_0269 or Geob_1875 or Geob_3259 | -
2-Phospho-D-glycerate 2,3-phosphomutase | 3-phospho-D-glycerate <=> 2-phospho-D-glycerate | intracellular | 5.4.2.1, 5.4.2.4 | Geob_0612 or Geob_2765 | -
2-phospho-D-glycerate hydro-lyase (phosphoenolpyruvate-forming) | H2O + phosphoenolpyruvate <=> 2-phospho-D-glycerate | intracellular | 4.2.1.11 | Geob_3099 | -
ATP:3-phospho-D-glycerate 1-phosphotransferase | 3-phosphonato-D-glyceroyl phosphate(4-) + ADP <=> 3-phospho-D-glycerate + ATP | intracellular | 2.7.2.3 | Geob_2898 | -
D-glyceraldehyde-3-phosphate:ferredoxin oxidoreductase | 2 H(+) + 3-phospho-D-glycerate + 2 reduced ferredoxin <=> 2 oxidized ferredoxin + H2O + D-glyceraldehyde 3-phosphate | intracellular | 1.2.7.5, 1.2.7.6 | Geob_0085 or Geob_0212 or Geob_0228 or Geob_0260 or Geob_0269 or Geob_1875 or Geob_3259 or Geob_3657 | -
D-glyceraldehyde-3-phosphate:NAD+ oxidoreductase (phosphorylating) | H(+) + NADH(2-) + 3-phosphonato-D-glyceroyl phosphate(4-) <=> D-glyceraldehyde 3-phosphate + NAD(+) + phosphate | intracellular | 1.2.1.12, 1.2.1.13, 1.2.1.59 | Geob_1167 or Geob_2897 | -
D-glyceraldehyde-3-phosphate aldose-ketose-isomerase | glycerone phosphate <=> D-glyceraldehyde 3-phosphate | intracellular | 5.3.1.1 | Geob_2899 | -
D-glyceraldehyde-3-phosphate:NADP+ oxidoreductase (phosphorylating) | H(+) + 3-phosphonato-D-glyceroyl phosphate(4-) + NADPH <=> NADP(+) + D-glyceraldehyde 3-phosphate + phosphate | intracellular | 1.2.1.13, 1.2.1.59 | Geob_1167 or Geob_2897 | -
(S)-Lactate:NAD+ oxidoreductase | H(+) + NADH(2-) + pyruvate <=> (S)-lactate + NAD(+) | intracellular | 1.1.1.27 | Geob_0424 | -
enzyme N6-(dihydrolipoyl)lysine:NAD+ oxidoreductase | H(+) + NADH(2-) + Enzyme N6-(lipoyl)lysine <=> dihydrolipoylprotein + NAD(+) | intracellular | 1.8.1.4 | Geob_1950 or Geob_1948 or Geob_1949 or Geob_2665 or Geob_2666 or Geob_2667 or Geob_2668 or Geob_3003 or Geob_3004 or Geob_3005 or Geob_3006 or Geob_1952 or Geob_1953 or Geob_1954 | -
acetyl-CoA:enzyme N6-(dihydrolipoyl)lysine S-acetyltransferase | dihydrolipoylprotein + acetyl-CoA(4-) <=> CoA + [Dihydrolipoyllysine-residue acetyltransferase] S-acetyldihydrolipoyllysine | intracellular | 2.3.1.12 | Geob_1954 or Geob_1950 or Geob_1952 or Geob_1953 | -
R03270 | H(+) + [Dihydrolipoyllysine-residue acetyltransferase] S-acetyldihydrolipoyllysine + Thiamine diphosphate <=> 2-Hydroxyethyl-ThPP + Enzyme N6-(lipoyl)lysine | intracellular | 1.2.4.1 | Geob_1952 or Geob_1953 or Geob_1950 or Geob_1954 | -
pyruvate:thiamin diphosphate acetaldehydetransferase (decarboxylating) | H(+) + H(+) + pyruvate + Thiamine diphosphate <=> CO(2) + 2-Hydroxyethyl-ThPP | intracellular | 1.2.4.1, 2.2.1.6, 4.1.1.1 | Geob_1952 or Geob_1953 or Geob_1508 or Geob_1509 or Geob_1950 or Geob_1954 | -
GTP:oxaloacetate carboxy-lyase (adding GTP;phosphoenolpyruvate-forming) | H(+) + oxaloacetate + GTP <=> CO(2) + GDP(2-) + phosphoenolpyruvate | intracellular | 4.1.1.32 | Geob_1021 or Geob_2515 | -
ITP:oxaloacetate carboxy-lyase (adding ITP; phosphoenolpyruvate-forming) | H(+) + CO(2) + phosphoenolpyruvate + IDP <=> ITP(3-) + oxaloacetate | intracellular | 4.1.1.32, 4.1.1.49 | Geob_1021 or Geob_2515 | -
ATP:oxaloacetate carboxy-lyase (transphosphorylating;phosphoenolpyruvate-forming) | CO(2) + ADP + phosphoenolpyruvate <=> ATP + oxaloacetate | intracellular | 4.1.1.49 | Geob_1021 or Geob_2515 | -
pyruvate:ferredoxin 2-oxidoreductase (CoA-acetylating) | H(+) + CO(2) + reduced ferredoxin + acetyl-CoA(4-) <=> CoA + oxidized ferredoxin + pyruvate | intracellular | 1.2.7.-, 1.2.7.1 | Geob_1950 or Geob_1952 or Geob_1953 or Geob_1954 or Geob_3258 or Geob_0375 | -
ATP:pyruvate 2-O-phosphotransferase | pyruvate + ATP <=> H(+) + ADP + phosphoenolpyruvate | intracellular | 2.7.1.40 | Geob_3819 or Geob_3546 or Geob_0141 or Geob_0142 | -
ATP:D-fructose-6-phosphate 1-phosphotransferase | H(+) + D-fructofuranose 1,6-bisphosphate(4-) + ADP <=> ATP + beta-D-fructofuranose 6-phosphate(2-) | intracellular | 2.7.1.11 | Geob_2879 or Geob_3464 or Geob_3759 or Geob_2766 | -
D-Fructose-1,6-bisphosphate 1-phosphohydrolase | H2O + D-fructofuranose 1,6-bisphosphate(4-) <=> beta-D-fructofuranose 6-phosphate(2-) + phosphate | intracellular | 3.1.3.11 | Geob_2766 or Geob_2879 or Geob_3464 or Geob_3759 | -
alpha-D-Glucose 6-phosphate ketol-isomerase | beta-D-fructofuranose 6-phosphate(2-) <=> alpha-D-glucose 6-phosphate(2-) | intracellular | 5.3.1.9 | Geob_1498 or Geob_1666 | -
alpha-D-Glucose 6-phosphate ketol-isomerase | alpha-D-glucose 6-phosphate(2-) <=> beta-D-glucose 6-phosphate(2-) | intracellular | 5.1.3.15, 5.3.1.9 | Geob_1498 or Geob_1666 | -
D-glucose-6-phosphate aldose-ketose-isomerase | beta-D-fructofuranose 6-phosphate(2-) <=> beta-D-glucose 6-phosphate(2-) | intracellular | 5.3.1.9 | Geob_1498 or Geob_1666 | -
ATP:beta-D-glucose 6-phosphotransferase | H(+) + beta-D-glucose 6-phosphate(2-) + ADP <=> beta-D-glucose + ATP | intracellular | 2.7.1.1, 2.7.1.2 | Geob_2880 | -
Polyphosphate:D-glucose 6-phosphotransferase | beta-D-glucose + an oligophosphate <=> an oligophosphate + beta-D-glucose 6-phosphate(2-) | intracellular | 2.7.1.63 | Geob_2880 | -
Polyphosphate:D-glucose 6-phosphotransferase | an oligophosphate + alpha-D-glucose <=> an oligophosphate + alpha-D-glucose 6-phosphate(2-) | intracellular | 2.7.1.63 | Geob_2880 | -
ATP:alpha-D-glucose 6-phosphotransferase | H(+) + alpha-D-glucose 6-phosphate(2-) + ADP <=> ATP + alpha-D-glucose | intracellular | 2.7.1.1, 2.7.1.2 | Geob_2880 | -
alpha-D-Glucose 6-phosphate phosphohydrolase | H2O + alpha-D-glucose 6-phosphate(2-) <=> phosphate + alpha-D-glucose | intracellular | 3.1.3.9 | Geob_2880 | -
ADP:D-glucose 6-phosphotransferase | H(+) + AMP + alpha-D-glucose 6-phosphate(2-) <=> ADP + alpha-D-glucose | intracellular | 2.7.1.147 | Geob_2880 | -
ADP:D-glucose 6-phosphotransferase | H(+) + AMP + beta-D-glucose 6-phosphate(2-) <=> beta-D-glucose + ADP | intracellular | 2.7.1.147 | Geob_2880 | -
ADP:D-fructose-6-phosphate 1-phosphotransferase | H(+) + AMP + D-fructofuranose 1,6-bisphosphate(4-) <=> ADP + beta-D-fructofuranose 6-phosphate(2-) | intracellular | 2.7.1.146 | Geob_2766 or Geob_2879 or Geob_3464 or Geob_3759 | -

Subsystem: Glycolysis / Gluconeogenesis